# Purine metabolism - Klebsiella pneumoniae subsp. pneumoniae 1084 (serotype K1)
KEGG pathway kpp00230
Organism: Klebsiella pneumoniae subsp. pneumoniae 1084 (serotype K1) (Prokaryotes > Bacteria > Enterobacteria > Klebsiella)
Projected from a reference pathway through KEGG orthologs, so not all of it need apply to this organism.
Class: Metabolism > Nucleotide metabolism

De novo purine biosynthesis, PRPP + glutamine => IMP (module M00048, complete in this genome)
1) 5-Phospho-alpha-D-ribose 1-diphosphate + L-Glutamine => 5-Phosphoribosylamine. 5-Phosphoribosylamine + Diphosphate + L-Glutamate <=> L-Glutamine + 5-Phospho-alpha-D-ribose 1-diphosphate + H2O (R01072, EC 2.4.2.14). Catalysed by amidophosphoribosyltransferase: A79E_1398.
2) 5-Phosphoribosylamine => 5'-Phosphoribosylglycinamide. ATP + 5-Phosphoribosylamine + Glycine <=> ADP + Orthophosphate + 5'-Phosphoribosylglycinamide (R04144, EC 6.3.4.13). Catalysed by phosphoribosylamine---glycine ligase: A79E_4799.
3) 5'-Phosphoribosylglycinamide => 5'-Phosphoribosyl-N-formylglycinamide. 10-Formyltetrahydrofolate + 5'-Phosphoribosylglycinamide <=> Tetrahydrofolate + 5'-Phosphoribosyl-N-formylglycinamide (R04325, EC 2.1.2.2). Catalysed by phosphoribosylglycinamide formyltransferase 1: A79E_1274. Alternatively: Formate + ATP + 5'-Phosphoribosylglycinamide <=> ADP + Orthophosphate + 5'-Phosphoribosyl-N-formylglycinamide (R06974, EC 6.3.1.21). Catalysed by phosphoribosylglycinamide formyltransferase 2: A79E_1869.
4) 5'-Phosphoribosyl-N-formylglycinamide => 2-(Formamido)-N1-(5'-phosphoribosyl)acetamidine. ATP + 5'-Phosphoribosyl-N-formylglycinamide + L-Glutamine + H2O <=> ADP + Orthophosphate + 2-(Formamido)-N1-(5'-phosphoribosyl)acetamidine + L-Glutamate (R04463, EC 6.3.5.3). Catalysed by phosphoribosylformylglycinamidine synthase: A79E_1220.
5) 2-(Formamido)-N1-(5'-phosphoribosyl)acetamidine => Aminoimidazole ribotide. ATP + 2-(Formamido)-N1-(5'-phosphoribosyl)acetamidine <=> ADP + Orthophosphate + Aminoimidazole ribotide (R04208, EC 6.3.3.1). Catalysed by phosphoribosylformylglycinamidine cyclo-ligase: A79E_1275.
6) Aminoimidazole ribotide => 5-Carboxyamino-1-(5-phospho-D-ribosyl)imidazole. ATP + Aminoimidazole ribotide + HCO3- <=> ADP + Orthophosphate + 5-Carboxyamino-1-(5-phospho-D-ribosyl)imidazole (R07404, EC 6.3.4.18). Catalysed by 5-(carboxyamino)imidazole ribonucleotide synthase: A79E_3785.
7) 5-Carboxyamino-1-(5-phospho-D-ribosyl)imidazole <=> 1-(5-Phospho-D-ribosyl)-5-amino-4-imidazolecarboxylate (R07405, EC 5.4.99.18). Catalysed by 5-(carboxyamino)imidazole ribonucleotide mutase: A79E_3784.
8) 1-(5-Phospho-D-ribosyl)-5-amino-4-imidazolecarboxylate <=> 1-(5'-Phosphoribosyl)-5-amino-4-(N-succinocarboxamide)-imidazole. ATP + 1-(5-Phospho-D-ribosyl)-5-amino-4-imidazolecarboxylate + L-Aspartate <=> ADP + Orthophosphate + 1-(5'-Phosphoribosyl)-5-amino-4-(N-succinocarboxamide)-imidazole (R04591, EC 6.3.2.6). Catalysed by phosphoribosylaminoimidazole-succinocarboxamide synthase: A79E_1290.
9) 1-(5'-Phosphoribosyl)-5-amino-4-(N-succinocarboxamide)-imidazole <=> 1-(5'-Phosphoribosyl)-5-amino-4-imidazolecarboxamide. 1-(5'-Phosphoribosyl)-5-amino-4-(N-succinocarboxamide)-imidazole <=> Fumarate + 1-(5'-Phosphoribosyl)-5-amino-4-imidazolecarboxamide (R04559, EC 4.3.2.2). Catalysed by adenylosuccinate lyase: A79E_3089.
10) 1-(5'-Phosphoribosyl)-5-amino-4-imidazolecarboxamide => 1-(5'-Phosphoribosyl)-5-formamido-4-imidazolecarboxamide. 10-Formyltetrahydrofolate + 1-(5'-Phosphoribosyl)-5-amino-4-imidazolecarboxamide <=> Tetrahydrofolate + 1-(5'-Phosphoribosyl)-5-formamido-4-imidazolecarboxamide (R04560, EC 2.1.2.3). Catalysed by phosphoribosylaminoimidazolecarboxamide formyltransferase / IMP cyclohydrolase: A79E_4798.
11) 1-(5'-Phosphoribosyl)-5-formamido-4-imidazolecarboxamide <=> IMP. IMP + H2O <=> 1-(5'-Phosphoribosyl)-5-formamido-4-imidazolecarboxamide (R01127, EC 3.5.4.10). Catalysed by phosphoribosylaminoimidazolecarboxamide formyltransferase / IMP cyclohydrolase: A79E_4798.

Guanine ribonucleotide biosynthesis, IMP => GDP,GTP (module M00050, complete in this genome)
1) IMP => Xanthosine 5'-phosphate. IMP + NAD+ + H2O <=> Xanthosine 5'-phosphate + NADH + H+ (R01130, EC 1.1.1.205). Catalysed by IMP dehydrogenase: A79E_1264.
2) Xanthosine 5'-phosphate => GMP. ATP + Xanthosine 5'-phosphate + Ammonia <=> AMP + Diphosphate + GMP (R01230, EC 6.3.5.2). Catalysed by GMP synthase (glutamine-hydrolysing): A79E_2452, A79E_1265. Alternatively: ATP + Xanthosine 5'-phosphate + L-Glutamine + H2O <=> AMP + Diphosphate + GMP + L-Glutamate (R01231, EC 6.3.5.2). Catalysed by GMP synthase (glutamine-hydrolysing): A79E_2452, A79E_1265.
3) GMP <=> GDP. ATP + GMP <=> ADP + GDP (R00332, EC 2.7.4.8). Catalysed by guanylate kinase: A79E_0117.
4) GDP <=> GTP. ATP + GDP <=> ADP + GTP (R00330, EC 2.7.4.6). Catalysed by nucleoside-diphosphate kinase: A79E_1253.

Adenine ribonucleotide biosynthesis, IMP => ADP,ATP (module M00049, complete in this genome)
1) IMP => N6-(1,2-Dicarboxyethyl)-AMP. GTP + IMP + L-Aspartate <=> GDP + Orthophosphate + N6-(1,2-Dicarboxyethyl)-AMP (R01135, EC 6.3.4.4). Catalysed by adenylosuccinate synthase: A79E_4616.
2) N6-(1,2-Dicarboxyethyl)-AMP => AMP. N6-(1,2-Dicarboxyethyl)-AMP <=> Fumarate + AMP (R01083, EC 4.3.2.2). Catalysed by adenylosuccinate lyase: A79E_3089.
3) AMP <=> ADP. ATP + AMP <=> 2 ADP (R00127, EC 2.7.4.3). Catalysed by adenylate kinase: A79E_3825.
4) ADP <=> ATP. ATP + NDP <=> ADP + Nucleoside triphosphate (R00331, EC 2.7.4.6). Catalysed by nucleoside-diphosphate kinase: A79E_1253.

Deoxyribonucleotide biosynthesis, ADP/GDP/CDP/UDP => dATP/dGTP/dCTP/dUTP (module M00053, complete in this genome)
1) ADP => dADP. dADP + Thioredoxin disulfide + H2O <=> Thioredoxin + ADP (R02017, EC 1.17.4.1). Catalysed by ribonucleoside-diphosphate reductase alpha chain: A79E_1461, A79E_1091; ribonucleoside-diphosphate reductase beta chain: A79E_1460, A79E_1090.
2) dADP <=> dATP. ATP + dADP <=> ADP + dATP (R01137, EC 2.7.4.6). Catalysed by nucleoside-diphosphate kinase: A79E_1253.
3) New starting compound: GDP => dGDP. dGDP + Thioredoxin disulfide + H2O <=> GDP + Thioredoxin (R02019, EC 1.17.4.1). Catalysed by ribonucleoside-diphosphate reductase alpha chain: A79E_1461, A79E_1091; ribonucleoside-diphosphate reductase beta chain: A79E_1460, A79E_1090.
4) dGDP <=> dGTP. ATP + dGDP <=> ADP + dGTP (R01857, EC 2.7.4.6). Catalysed by nucleoside-diphosphate kinase: A79E_1253.
5) New starting compound: CDP => dCDP. dCDP + Thioredoxin disulfide + H2O <=> Thioredoxin + CDP (R02024, EC 1.17.4.1). Catalysed by ribonucleoside-diphosphate reductase alpha chain: A79E_1461, A79E_1091; ribonucleoside-diphosphate reductase beta chain: A79E_1460, A79E_1090.
6) dCDP => dCTP. ATP + dCDP <=> ADP + dCTP (R02326, EC 2.7.4.6). Catalysed by nucleoside-diphosphate kinase: A79E_1253.
7) New starting compound: UDP => dUDP. dUDP + Thioredoxin disulfide + H2O <=> Thioredoxin + UDP (R02018, EC 1.17.4.1). Catalysed by ribonucleoside-diphosphate reductase alpha chain: A79E_1461, A79E_1091; ribonucleoside-diphosphate reductase beta chain: A79E_1460, A79E_1090.
8) dUDP => dUTP. ATP + dUDP <=> ADP + dUTP (R02331, EC 2.7.4.6). Catalysed by nucleoside-diphosphate kinase: A79E_1253.

Purine degradation, xanthine => urea (module M00546, partly present)
1) Xanthine => Urate. Reaction R02103 or R02107. No gene is listed for this step.
2) Urate => 5-Hydroxyisourate. Urate + NADH + H+ + Oxygen <=> 5-Hydroxyisourate + NAD+ + H2O (R09514, EC 1.14.13.113). Catalysed by FAD-dependent urate hydroxylase: A79E_2563.
3) 5-Hydroxyisourate => 5-Hydroxy-2-oxo-4-ureido-2,5-dihydro-1H-imidazole-5-carboxylate. 5-Hydroxyisourate + H2O <=> 5-Hydroxy-2-oxo-4-ureido-2,5-dihydro-1H-imidazole-5-carboxylate (R06601, EC 3.5.2.17). Catalysed by 5-hydroxyisourate hydrolase: A79E_3773, A79E_2560.
4) 5-Hydroxy-2-oxo-4-ureido-2,5-dihydro-1H-imidazole-5-carboxylate => (S)-Allantoin. 5-Hydroxy-2-oxo-4-ureido-2,5-dihydro-1H-imidazole-5-carboxylate <=> (S)-Allantoin + CO2 (R06604, EC 4.1.1.97). Catalysed by 2-oxo-4-hydroxy-4-carboxy-5-ureidoimidazoline decarboxylase: A79E_2561.
5) (S)-Allantoin <=> Allantoate. (S)-Allantoin + H2O <=> Allantoate (R02425, EC 3.5.2.5). Catalysed by allantoinase: A79E_3795; allantoinase: A79E_2448.
6) Allantoate <=> Urea. Reaction R02422. No gene is listed for this step.

Adenine ribonucleotide degradation, AMP => Urate (module M00958, partly present)
1) AMP => IMP. Reaction R00181. No gene is listed for this step.
2) IMP => Inosine. IMP + H2O <=> Inosine + Orthophosphate (R01126, EC 3.1.3.5, 3.1.3.-). Catalysed by 5'-nucleotidase: A79E_3542; 5'/3'-nucleotidase: A79E_0992; 5'-nucleotidase / UDP-sugar diphosphatase: A79E_3819; GMP/IMP 5'-nucleotidase: A79E_0343.
3) From the substrate of step 1: AMP => Adenosine. AMP + H2O <=> Adenosine + Orthophosphate (R00183, EC 3.1.3.5). Catalysed by 5'-nucleotidase: A79E_3542; 5'/3'-nucleotidase: A79E_0992; 5'-nucleotidase / UDP-sugar diphosphatase: A79E_3819.
4) Adenosine => Inosine. Adenosine + H2O <=> Inosine + Ammonia (R01560, EC 3.5.4.4). Catalysed by purine-nucleoside/S-methyl-5'-thioadenosine phosphorylase / adenosine deaminase: A79E_1185, A79E_2129.
5) Inosine <=> Hypoxanthine. Inosine + Orthophosphate <=> Hypoxanthine + alpha-D-Ribose 1-phosphate (R01863, EC 2.4.2.1). Catalysed by purine-nucleoside phosphorylase: A79E_4307; purine-nucleoside/S-methyl-5'-thioadenosine phosphorylase / adenosine deaminase: A79E_1185, A79E_2129; purine/pyrimidine-nucleoside phosphorylase: A79E_3950.
6) Hypoxanthine => Xanthine. Reaction R01768 or R01769. No gene is listed for this step.
7) Xanthine => Urate. Reaction R02103 or R02107. No gene is listed for this step.

Guanine ribonucleotide degradation, GMP => Urate (module M00959, partly present)
1) GMP => Guanosine. GMP + H2O <=> Guanosine + Orthophosphate (R01227, EC 3.1.3.5, 3.1.3.-). Catalysed by 5'-nucleotidase: A79E_3542; 5'/3'-nucleotidase: A79E_0992; 5'-nucleotidase / UDP-sugar diphosphatase: A79E_3819; GMP/IMP 5'-nucleotidase: A79E_0343.
2) Guanosine <=> Guanine. Guanosine + Orthophosphate <=> Guanine + alpha-D-Ribose 1-phosphate (R02147, EC 2.4.2.1). Catalysed by purine-nucleoside phosphorylase: A79E_4307; purine-nucleoside/S-methyl-5'-thioadenosine phosphorylase / adenosine deaminase: A79E_1185, A79E_2129; purine/pyrimidine-nucleoside phosphorylase: A79E_3950.
3) Guanine => Xanthine. Guanine + H2O <=> Xanthine + Ammonia (R01676, EC 3.5.4.3). Catalysed by guanine deaminase: A79E_2444, A79E_1368.
4) Xanthine => Urate. Reaction R02103 or R02107. No gene is listed for this step.

Further reactions
D-Ribose 5-phosphate => 5-Phospho-alpha-D-ribose 1-diphosphate. ATP + D-Ribose 5-phosphate <=> AMP + 5-Phospho-alpha-D-ribose 1-diphosphate (R01049, EC 2.7.6.1). Catalysed by ribose-phosphate pyrophosphokinase: A79E_1996.
1-(5'-Phosphoribosyl)-5-amino-4-imidazolecarboxamide <=> 5-Amino-4-imidazolecarboxyamide. 1-(5'-Phosphoribosyl)-5-amino-4-imidazolecarboxamide + Diphosphate <=> 5-Amino-4-imidazolecarboxyamide + 5-Phospho-alpha-D-ribose 1-diphosphate (R04378, EC 2.4.2.7). Catalysed by adenine phosphoribosyltransferase: A79E_3829.
AMP => Adenine. AMP + H2O <=> Adenine + D-Ribose 5-phosphate (R00182, EC 3.2.2.4). Catalysed by AMP nucleosidase: A79E_1760; pyrimidine/purine-5'-nucleotide nucleosidase: A79E_0959.
Adenine => Hypoxanthine. Adenine + H2O <=> Hypoxanthine + Ammonia (R01244, EC 3.5.4.2). Catalysed by adenine deaminase: A79E_1550.
Hypoxanthine => IMP. IMP + Diphosphate <=> Hypoxanthine + 5-Phospho-alpha-D-ribose 1-diphosphate (R01132, EC 2.4.2.8). Catalysed by hypoxanthine phosphoribosyltransferase: A79E_4163.
Adenine <=> Deoxyadenosine. Deoxyadenosine + Orthophosphate <=> Adenine + 2-Deoxy-D-ribose 1-phosphate (R02557, EC 2.4.2.1). Catalysed by purine-nucleoside phosphorylase: A79E_4307.
dAMP <=> dADP. ATP + dAMP <=> ADP + dADP (R01547, EC 2.7.4.3). Catalysed by adenylate kinase: A79E_3825.
dAMP <=> Deoxyadenosine. dAMP + H2O <=> Deoxyadenosine + Orthophosphate (R02088, EC 3.1.3.5, 3.1.3.89). Catalysed by 5'-nucleotidase: A79E_3542; 5'/3'-nucleotidase: A79E_0992; 5'-deoxynucleotidase: A79E_1420; 5'-nucleotidase / UDP-sugar diphosphatase: A79E_3819.
Deoxyinosine <=> Hypoxanthine. Deoxyinosine + Orthophosphate <=> Hypoxanthine + 2-Deoxy-D-ribose 1-phosphate (R02748, EC 2.4.2.1). Catalysed by purine-nucleoside phosphorylase: A79E_4307.
AMP <=> Adenine. AMP + Diphosphate <=> Adenine + 5-Phospho-alpha-D-ribose 1-diphosphate (R00190, EC 2.4.2.7). Catalysed by adenine phosphoribosyltransferase: A79E_3829.
Inosine <=> IMP. ATP + Inosine <=> ADP + IMP (R01131, EC 2.7.1.73). Catalysed by inosine kinase: A79E_3823.
Adenosine <=> Adenine. Adenosine + Orthophosphate <=> Adenine + alpha-D-Ribose 1-phosphate (R01561, EC 2.4.2.1). Catalysed by purine-nucleoside phosphorylase: A79E_4307; purine-nucleoside/S-methyl-5'-thioadenosine phosphorylase / adenosine deaminase: A79E_1185, A79E_2129; purine/pyrimidine-nucleoside phosphorylase: A79E_3950.
Xanthine => Xanthosine 5'-phosphate. Xanthosine 5'-phosphate + Diphosphate <=> Xanthine + 5-Phospho-alpha-D-ribose 1-diphosphate (R02142, EC 2.4.2.22, 2.4.2.8). Catalysed by hypoxanthine phosphoribosyltransferase: A79E_4163; xanthine phosphoribosyltransferase: A79E_4040.
Xanthosine 5'-phosphate => Xanthosine. Xanthosine 5'-phosphate + H2O <=> Xanthosine + Orthophosphate (R02719, EC 3.1.3.5). Catalysed by 5'-nucleotidase: A79E_3542; 5'/3'-nucleotidase: A79E_0992; 5'-nucleotidase / UDP-sugar diphosphatase: A79E_3819.
Xanthosine <=> Xanthine. Xanthosine + Orthophosphate <=> Xanthine + alpha-D-Ribose 1-phosphate (R02297, EC 2.4.2.1). Catalysed by purine-nucleoside phosphorylase: A79E_4307; purine/pyrimidine-nucleoside phosphorylase: A79E_3950.
(S)-Allantoin <=> (R)(-)-Allantoin (R03925, EC 5.1.99.3). Catalysed by allantoin racemase: A79E_2447.
Allantoate => (S)-Ureidoglycine. Allantoate + H2O <=> (S)-Ureidoglycine + Ammonia + CO2 (R02423, EC 3.5.3.9). Catalysed by allantoate deiminase: A79E_2473, A79E_3791.
(S)-Ureidoglycine => (S)-Ureidoglycolate. (S)-Ureidoglycine + H2O <=> (S)-Ureidoglycolate + Ammonia (R05554, EC 3.5.3.26). Catalysed by (S)-ureidoglycine aminohydrolase: A79E_3792.
(S)-Ureidoglycolate <=> Urea + Glyoxylate. (S)-Ureidoglycolate <=> Glyoxylate + Urea (R00776, EC 4.3.2.3). Catalysed by ureidoglycolate lyase: A79E_3803.
Urea => HCO3- + Ammonia. Urea + 2 H2O <=> HCO3- + 2 Ammonia (R13420, EC 3.5.1.5). Catalysed by urease subunit alpha: A79E_0652; urease subunit beta: A79E_0653; urease subunit gamma: A79E_0654.
(S)-Ureidoglycolate => Oxalureate. (S)-Ureidoglycolate + NAD+ <=> Oxalureate + NADH + H+ (R02935, EC 1.1.1.350). Catalysed by ureidoglycolate dehydrogenase (NAD+): A79E_3790.
Oxalureate => Oxamate + Carbamoyl phosphate. Carbamoyl phosphate + Oxamate <=> Orthophosphate + Oxalureate (R02937, EC 2.1.3.5). Catalysed by oxamate carbamoyltransferase: A79E_2464.
Carbamoyl phosphate => HCO3- + Ammonia. ATP + Ammonia + HCO3- <=> ADP + Carbamoyl phosphate + H2O (R00150, EC 2.7.2.2). Catalysed by carbamate kinase: A79E_3786.
Oxamate => Oxalate + Ammonia. Oxamate + H2O <=> Oxalate + Ammonia (R11617, EC 3.5.1.126). Catalysed by oxamate amidohydrolase: A79E_2466.
(S)-Ureidoglycolate => Oxalureate. (S)-Ureidoglycolate + NADP+ <=> Oxalureate + NADPH + H+ (R02936, EC 1.1.1.154). Catalysed by ureidoglycolate dehydrogenase (NAD+): A79E_3790.
(S)-Ureidoglycine => Glycine + Oxalureate. (S)-Ureidoglycine + Glyoxylate <=> Glycine + Oxalureate (R10908, EC 2.6.1.112). Catalysed by (S)-ureidoglycine---glyoxylate transaminase: A79E_2472.
P1,P4-Bis(5'-adenosyl)tetraphosphate => ADP. P1,P4-Bis(5'-adenosyl)tetraphosphate + H2O <=> 2 ADP (R00125, EC 3.6.1.41). Catalysed by bis(5'-nucleosyl)-tetraphosphatase (symmetrical): A79E_4255.
ATP => AMP. ATP + H2O <=> AMP + Diphosphate (R00087, EC 3.6.1.9). Catalysed by nucleoside triphosphate diphosphatase: A79E_0972.
ATP => 3',5'-Cyclic AMP. ATP <=> 3',5'-Cyclic AMP + Diphosphate (R00089, EC 4.6.1.1). Catalysed by adenylate cyclase, class 1: A79E_4882.
3',5'-Cyclic AMP => AMP. 3',5'-Cyclic AMP + H2O <=> AMP (R00191, EC 3.1.4.53). Catalysed by 3',5'-cyclic-AMP phosphodiesterase: A79E_4516, A79E_0676.
ATP => dATP. ATP + Formate <=> dATP + CO2 + H2O (R11634, EC 1.1.98.6). Catalysed by ribonucleoside-triphosphate reductase (formate): A79E_4551.
GMP => IMP. IMP + Ammonia + NADP+ <=> GMP + NADPH + H+ (R01134, EC 1.7.1.7). Catalysed by GMP reductase: A79E_4192.
GMP <=> Guanosine. ATP + Guanosine <=> ADP + GMP (R01228, EC 2.7.1.73). Catalysed by inosine kinase: A79E_3823.
Guanine => GMP. GMP + Diphosphate <=> Guanine + 5-Phospho-alpha-D-ribose 1-diphosphate (R01229, EC 2.4.2.22, 2.4.2.8). Catalysed by hypoxanthine phosphoribosyltransferase: A79E_4163; xanthine phosphoribosyltransferase: A79E_4040.
dGTP => dGMP. dGTP + H2O <=> dGMP + Diphosphate (R01855, EC 3.6.1.-). Catalysed by XTP/dITP diphosphohydrolase: A79E_0730.
dGMP <=> Deoxyguanosine. dGMP + H2O <=> Deoxyguanosine + Orthophosphate (R01968, EC 3.1.3.5, 3.1.3.89). Catalysed by 5'-nucleotidase: A79E_3542; 5'/3'-nucleotidase: A79E_0992; 5'-deoxynucleotidase: A79E_1420; 5'-nucleotidase / UDP-sugar diphosphatase: A79E_3819.
dGMP <=> dGDP. ATP + dGMP <=> ADP + dGDP (R02090, EC 2.7.4.8). Catalysed by guanylate kinase: A79E_0117.
N6-Succino-2-amino-2'-deoxyadenylate => dZMP. N6-Succino-2-amino-2'-deoxyadenylate <=> dZMP + Fumarate (R12851, EC 4.3.2.2). Catalysed by adenylosuccinate lyase: A79E_3089.
dZMP => dZDP. dZMP + ATP <=> dZDP + ADP (R12852, EC 2.7.4.8). Catalysed by guanylate kinase: A79E_0117.
dZDP => dZTP. dZDP + ATP <=> dZTP + ADP (R12853, EC 2.7.4.6). Catalysed by nucleoside-diphosphate kinase: A79E_1253.
Deoxyguanosine <=> Guanine. Deoxyguanosine + Orthophosphate <=> Guanine + 2-Deoxy-D-ribose 1-phosphate (R01969, EC 2.4.2.1). Catalysed by purine-nucleoside phosphorylase: A79E_4307.
dGTP => Deoxyguanosine. dGTP + H2O <=> Deoxyguanosine + Triphosphate (R01856, EC 3.1.5.1). Catalysed by dGTPase: A79E_4115.
GTP => GMP. GTP + H2O <=> GMP + Diphosphate (R00426, EC 3.6.1.9). Catalysed by nucleoside triphosphate diphosphatase: A79E_0972.
GTP => Guanosine 3'-diphosphate 5'-triphosphate. ATP + GTP <=> AMP + Guanosine 3'-diphosphate 5'-triphosphate (R00429, EC 2.7.6.5). Catalysed by GTP pyrophosphokinase: A79E_0971; GTP diphosphokinase / guanosine-3',5'-bis(diphosphate) 3'-diphosphatase: A79E_0115.
Guanosine 3'-diphosphate 5'-triphosphate <=> Guanosine 3',5'-bis(diphosphate). Guanosine 3'-diphosphate 5'-triphosphate + H2O <=> Guanosine 3',5'-bis(diphosphate) + Orthophosphate (R03409, EC 3.6.1.11, 3.6.1.40). Catalysed by exopolyphosphatase / guanosine-5'-triphosphate,3'-diphosphate pyrophosphatase: A79E_1272, A79E_4908.
Guanosine 3',5'-bis(diphosphate) <=> GDP. Guanosine 3',5'-bis(diphosphate) + H2O <=> GDP + Diphosphate (R00336, EC 3.1.7.2). Catalysed by GTP diphosphokinase / guanosine-3',5'-bis(diphosphate) 3'-diphosphatase: A79E_0115.
GTP => 3',5'-Cyclic GMP. GTP <=> 3',5'-Cyclic GMP + Diphosphate (R00434, EC 4.6.1.1). Catalysed by adenylate cyclase, class 1: A79E_4882.
GTP => dGTP. GTP + Formate <=> dGTP + CO2 + H2O (R11633, EC 1.1.98.6). Catalysed by ribonucleoside-triphosphate reductase (formate): A79E_4551.
ITP => IDP. ITP + H2O <=> IDP + Orthophosphate (R00719, EC 3.6.1.73). Catalysed by inosine/xanthosine triphosphatase: A79E_4299.
IDP <=> ITP. ATP + IDP <=> ADP + ITP (R00722, EC 2.7.4.6). Catalysed by nucleoside-diphosphate kinase: A79E_1253.
ITP => IMP. ITP + H2O <=> IMP + Diphosphate (R00720, EC 3.6.1.66). Catalysed by XTP/dITP diphosphohydrolase: A79E_0730; nucleoside triphosphate diphosphatase: A79E_0972.
ADP-ribose => D-Ribose 5-phosphate. ADP-ribose + H2O <=> AMP + D-Ribose 5-phosphate (R01054, EC 3.6.1.13, 3.6.1.-). Catalysed by ADP-ribose diphosphatase: A79E_0674, A79E_0081; ADP compounds hydrolase: A79E_0345.
alpha-D-Ribose 1-phosphate <=> D-Ribose 5-phosphate (R01057, EC 5.4.2.2, 5.4.2.7). Catalysed by phosphoglucomutase: A79E_3527; phosphopentomutase: A79E_4308.
XTP => Xanthosine 5'-phosphate. XTP + H2O <=> Xanthosine 5'-phosphate + Diphosphate (R02720, EC 3.6.1.66). Catalysed by XTP/dITP diphosphohydrolase: A79E_0730.
dIDP <=> dITP. ATP + dIDP <=> ADP + dITP (R03530, EC 2.7.4.6). Catalysed by nucleoside-diphosphate kinase: A79E_1253.
dITP => 2'-Deoxyinosine 5'-phosphate. dITP + H2O <=> 2'-Deoxyinosine 5'-phosphate + Diphosphate (R03531, EC 3.6.1.66). Catalysed by XTP/dITP diphosphohydrolase: A79E_0730.
2',3'-Cyclic AMP => 3'-AMP. 2',3'-Cyclic AMP + H2O <=> 3'-AMP (R03537, EC 3.1.4.16). Catalysed by 2',3'-cyclic-nucleotide 2'-phosphodiesterase / 3'-nucleotidase: A79E_4588.
3'-AMP => Adenosine. 3'-AMP + H2O <=> Adenosine + Orthophosphate (R01562, EC 3.1.3.6). Catalysed by 2',3'-cyclic-nucleotide 2'-phosphodiesterase / 3'-nucleotidase: A79E_4588; 5'/3'-nucleotidase: A79E_0992.
2',3'-Cyclic GMP => Guanosine 3'-phosphate. 2',3'-Cyclic GMP + H2O <=> Guanosine 3'-phosphate (R05135, EC 3.1.4.16). Catalysed by 2',3'-cyclic-nucleotide 2'-phosphodiesterase / 3'-nucleotidase: A79E_4588.
Guanosine 3'-phosphate => Guanosine. Guanosine 3'-phosphate + H2O <=> Guanosine + Orthophosphate (R02148, EC 3.1.3.6). Catalysed by 2',3'-cyclic-nucleotide 2'-phosphodiesterase / 3'-nucleotidase: A79E_4588; 5'/3'-nucleotidase: A79E_0992.
Sulfate => Adenylyl sulfate. ATP + Sulfate <=> Diphosphate + Adenylyl sulfate (R00529, EC 2.7.7.4). Catalysed by sulfate adenylyltransferase subunit 1: A79E_0985; sulfate adenylyltransferase subunit 2: A79E_0984.
Adenylyl sulfate => 3'-Phosphoadenylyl sulfate. ATP + Adenylyl sulfate <=> ADP + 3'-Phosphoadenylyl sulfate (R00509, EC 2.7.1.25). Catalysed by adenylylsulfate kinase: A79E_0986.

Modules complete in this genome
De novo purine biosynthesis, PRPP + glutamine => IMP (M00048)
Adenine ribonucleotide biosynthesis, IMP => ADP,ATP (M00049)
Guanine ribonucleotide biosynthesis, IMP => GDP,GTP (M00050)
Deoxyribonucleotide biosynthesis, ADP/GDP/CDP/UDP => dATP/dGTP/dCTP/dUTP (M00053)
PRPP biosynthesis, ribose-5P => PRPP (M00005)
